Pathway: Starch and sucrose metabolism - Acinetobacter sp. 2019-01-05
KEGG pathway aczq00500
Organism: Acinetobacter sp. 2019-01-05 (Prokaryotes > Bacteria > other Gammaproteobacteria > Acinetobacter)
The steps and any description are KEGG's general ones. This genome's genes are matched to them by orthology.
Only part of this genome's gene assignments is listed here.
Class: Metabolism > Carbohydrate metabolism

[Reactions]
  D-Glucose 1-phosphate => UDP-glucose. UTP + D-Glucose 1-phosphate <=> Diphosphate + UDP-glucose (R00289, EC 2.7.7.9). Catalysed by UTP--glucose-1-phosphate uridylyltransferase: galU (SC192_18070).
  D-Glucose 6-phosphate <=> D-Fructose 6-phosphate (R00771, EC 5.3.1.9). Catalysed by glucose-6-phosphate isomerase: pgi (SC192_18060).
  alpha,alpha'-Trehalose 6-phosphate => alpha,alpha-Trehalose. alpha,alpha'-Trehalose 6-phosphate + H2O <=> alpha,alpha-Trehalose + Orthophosphate (R02778, EC 3.1.3.12). Catalysed by trehalose 6-phosphate phosphatase: otsB (SC192_14520).
